Pathway: Carbon fixation pathways in prokaryotes - Yersinia pestis Z176003
KEGG pathway ypz00720
Organism: Yersinia pestis Z176003 (Prokaryotes > Bacteria > Enterobacteria > Yersinia)
Derived from the reference map by orthology, which does not show that the pathway is active here.
Class: Metabolism > Energy metabolism

Phosphate acetyltransferase-acetate kinase pathway, acetyl-CoA => acetate (module M00579, complete in this genome)
Step 1: Acetyl-CoA <=> Acetyl phosphate. Acetyl-CoA + Orthophosphate <=> CoA + Acetyl phosphate (R00230, EC 2.3.1.8). Catalysed by phosphate acetyltransferase: pta (YPZ3_2268).
Step 2: Acetyl phosphate <=> Acetate. ATP + Acetate <=> ADP + Acetyl phosphate (R00315, EC 2.7.2.1). Catalysed by acetate kinase: ackA (YPZ3_2267).

Reductive citrate cycle (Arnon-Buchanan cycle) (module M00173, partly present)
Step 1: Acetyl-CoA => Pyruvate. 2 Reduced ferredoxin + Acetyl-CoA + CO2 + 2 H+ <=> 2 Oxidized ferredoxin + Pyruvate + CoA (R01196, EC 1.2.7.1). Catalysed by pyruvate-ferredoxin/flavodoxin oxidoreductase: nifJ (YPZ3_1543). Alternatively: Pyruvate + CoA + Oxidized flavodoxin <=> Acetyl-CoA + CO2 + Reduced flavodoxin (R10866, EC 1.2.8.1). Catalysed by pyruvate-ferredoxin/flavodoxin oxidoreductase: nifJ.
Step 2: Pyruvate => Phosphoenolpyruvate. ATP + Pyruvate + H2O <=> AMP + Phosphoenolpyruvate + Orthophosphate (R00199, EC 2.7.9.2). Catalysed by pyruvate, water dikinase: ppsA (YPZ3_1478).
Step 3: Phosphoenolpyruvate => Oxaloacetate. Orthophosphate + Oxaloacetate <=> H2O + Phosphoenolpyruvate + CO2 (R00345, EC 4.1.1.31). Catalysed by phosphoenolpyruvate carboxylase: ppc (YPZ3_3468).
Step 4: Oxaloacetate => (S)-Malate. (S)-Malate + NAD+ <=> Oxaloacetate + NADH + H+ (R00342, EC 1.1.1.37). Catalysed by malate dehydrogenase: mdh (YPZ3_3246).
Step 5: (S)-Malate <=> Fumarate. (S)-Malate <=> Fumarate + H2O (R01082, EC 4.2.1.2). Catalysed by fumarate hydratase, class I: fumA (YPZ3_2937); fumarate hydratase, class II: fumC (YPZ3_1594).
Step 6: Fumarate <=> Succinate. Quinone + Succinate <=> Hydroquinone + Fumarate (R02164, EC 1.3.5.1). Catalysed by succinate dehydrogenase flavoprotein subunit: sdhA (YPZ3_1008); succinate dehydrogenase iron-sulfur subunit: sdhB (YPZ3_1009); succinate dehydrogenase membrane anchor subunit: sdhD (YPZ3_1007); succinate dehydrogenase flavoprotein subunit: frdA (YPZ3_0360); succinate dehydrogenase iron-sulfur subunit: frdB (YPZ3_0359); succinate dehydrogenase subunit C: frdC (YPZ3_0358); succinate dehydrogenase subunit D: frdD (YPZ3_0357).
Step 7: Succinate => Succinyl-CoA. ATP + Succinate + CoA <=> ADP + Orthophosphate + Succinyl-CoA (R00405, EC 6.2.1.5). Catalysed by succinyl-CoA synthetase alpha subunit: sucD (YPZ3_1013); succinyl-CoA synthetase beta subunit: sucC (YPZ3_1012).
Step 8: Succinyl-CoA => 2-Oxoglutarate. Reaction R01197. No gene is listed for this step.
Step 9: 2-Oxoglutarate => Isocitrate. Isocitrate + NADP+ <=> 2-Oxoglutarate + CO2 + NADPH + H+ (R00267, EC 1.1.1.42). Catalysed by isocitrate dehydrogenase: icdA (YPZ3_2051).
Step 10: Isocitrate => cis-Aconitate. Isocitrate <=> cis-Aconitate + H2O (R01900, EC 4.2.1.3). Catalysed by aconitate hydratase: acnA (YPZ3_1632); aconitate hydratase 2 / 2-methylisocitrate dehydratase: acnB (YPZ3_3012).
Step 11: cis-Aconitate => Citrate. Citrate <=> cis-Aconitate + H2O (R01325, EC 4.2.1.3). Catalysed by aconitate hydratase: acnA; aconitate hydratase 2 / 2-methylisocitrate dehydratase: acnB.
Step 12: Citrate => (3S)-Citryl-CoA. Reaction R01322. No gene is listed for this step.
Step 13: (3S)-Citryl-CoA => Oxaloacetate + Acetyl-CoA. Reaction R00354. No gene is listed for this step.

Further reactions
  Acetyl-CoA => Malonyl-CoA. ATP + Acetyl-CoA + HCO3- <=> ADP + Orthophosphate + Malonyl-CoA (R00742, EC 6.4.1.2). Catalysed by acetyl-CoA carboxylase, biotin carboxylase subunit: accC (YPZ3_3142); acetyl-CoA carboxylase carboxyl transferase subunit alpha: accA (YPZ3_0967); acetyl-CoA carboxylase carboxyl transferase subunit beta: accD (YPZ3_2537); acetyl-CoA carboxylase biotin carboxyl carrier protein: accB (YPZ3_3143).
  CO2 => Formate. CO2 + Hydrogen <=> Formate (R12754, EC 1.17.98.5). Catalysed by formate dehydrogenase (hydrogenase) / hydrogen-dependent carbon dioxide reductase: fdhF (YPZ3_0346).
  10-Formyltetrahydrofolate => 5,10-Methenyltetrahydrofolate. 5,10-Methenyltetrahydrofolate + H2O <=> 10-Formyltetrahydrofolate + H+ (R01655, EC 3.5.4.9). Catalysed by methylenetetrahydrofolate dehydrogenase (NADP+) / methenyltetrahydrofolate cyclohydrolase: folD (YPZ3_2497).
  5,10-Methenyltetrahydrofolate => 5,10-Methylenetetrahydrofolate. 5,10-Methylenetetrahydrofolate + NADP+ <=> 5,10-Methenyltetrahydrofolate + NADPH (R01220, EC 1.5.1.5). Catalysed by methylenetetrahydrofolate dehydrogenase (NADP+) / methenyltetrahydrofolate cyclohydrolase: folD.
  5,10-Methylenetetrahydrofolate => 5-Methyltetrahydrofolate. 5-Methyltetrahydrofolate + NAD+ <=> 5,10-Methylenetetrahydrofolate + NADH + H+ (R07168, EC 1.5.1.54). Catalysed by methylenetetrahydrofolate reductase (NADH): metF (YPZ3_0100), YPZ3_0248.
  Acetate => Acetyl-CoA. ATP + Acetate + CoA <=> AMP + Diphosphate + Acetyl-CoA (R00235, EC 6.2.1.1). Catalysed by acetyl-CoA synthetase: acs (YPZ3_0218).

Modules complete in this genome
  Phosphate acetyltransferase-acetate kinase pathway, acetyl-CoA => acetate (M00579)
